A KEGG organism pathway
Organism: Persicimonas caeni (Prokaryotes > Bacteria > Deltaproteobacteria > Persicimonas)
The steps and any description are KEGG's general ones. This genome's genes are matched to them by orthology.

## Reaction sequence 1
(1) IMP => Xanthosine 5'-phosphate. IMP + NAD+ + H2O <=> Xanthosine 5'-phosphate + NADH + H+ (R01130, EC 1.1.1.205). Catalysed by IMP dehydrogenase: guaB (FRD00_27765).
(2) Xanthosine 5'-phosphate => GMP. ATP + Xanthosine 5'-phosphate + Ammonia <=> AMP + Diphosphate + GMP (R01230, EC 6.3.5.2). Catalysed by GMP synthase (glutamine-hydrolysing): FRD00_06020, guaA (FRD00_27770). Alternatively: ATP + Xanthosine 5'-phosphate + L-Glutamine + H2O <=> AMP + Diphosphate + GMP + L-Glutamate (R01231, EC 6.3.5.2). Catalysed by GMP synthase (glutamine-hydrolysing): FRD00_06020, guaA.
(3) GMP <=> GDP. ATP + GMP <=> ADP + GDP (R00332, EC 2.7.4.8). Catalysed by guanylate kinase: FRD00_26475.
(4) GDP <=> GTP. ATP + GDP <=> ADP + GTP (R00330, EC 2.7.4.6). Catalysed by nucleoside-diphosphate kinase: FRD00_28030.

## Reaction sequence 2
(1) UMP <=> UDP. ATP + UMP <=> ADP + UDP (R00158, EC 2.7.4.22). Catalysed by uridylate kinase: FRD00_24440.
(2) UDP <=> UTP. ATP + UDP <=> ADP + UTP (R00156, EC 2.7.4.6). Catalysed by nucleoside-diphosphate kinase: FRD00_28030.
(3) UTP => CTP. ATP + UTP + Ammonia <=> ADP + Orthophosphate + CTP (R00571, EC 6.3.4.2). Catalysed by CTP synthase: FRD00_18590. Alternatively: ATP + UTP + L-Glutamine + H2O <=> ADP + Orthophosphate + CTP + L-Glutamate (R00573, EC 6.3.4.2). Catalysed by CTP synthase: FRD00_18590.
(4) CTP <=> CDP. ATP + CDP <=> ADP + CTP (R00570, EC 2.7.4.6). Catalysed by nucleoside-diphosphate kinase: FRD00_28030.

## Reaction sequence 3 (genes listed for only part of it)
(1) AMP => IMP. Reaction R00181. No gene is listed for this step.
(2) IMP => Inosine. IMP + H2O <=> Inosine + Orthophosphate (R01126, EC 3.1.3.5). Catalysed by 5'-nucleotidase: FRD00_20055; 5'/3'-nucleotidase: surE (FRD00_26315).
(3) From the substrate of step 1: AMP => Adenosine. AMP + H2O <=> Adenosine + Orthophosphate (R00183, EC 3.1.3.5). Catalysed by 5'-nucleotidase: FRD00_20055; 5'/3'-nucleotidase: surE.
(4) Adenosine => Inosine. Adenosine + H2O <=> Inosine + Ammonia (R01560, EC 3.5.4.4). Catalysed by adenosine deaminase: add (FRD00_17335).
(5) Inosine <=> Hypoxanthine. Inosine + Orthophosphate <=> Hypoxanthine + alpha-D-Ribose 1-phosphate (R01863, EC 2.4.2.1). Catalysed by purine-nucleoside phosphorylase: FRD00_07980; purine-nucleoside phosphorylase: FRD00_10470.
(6) Hypoxanthine => Xanthine. Hypoxanthine + NAD+ + H2O <=> Xanthine + NADH + H+ (R01768, EC 1.17.1.4). Catalysed by xanthine dehydrogenase small subunit: FRD00_03635; xanthine dehydrogenase large subunit: FRD00_03630.
(7) Xanthine => Urate. Xanthine + NAD+ + H2O <=> Urate + NADH + H+ (R02103, EC 1.17.1.4). Catalysed by xanthine dehydrogenase small subunit: FRD00_03635; xanthine dehydrogenase large subunit: FRD00_03630.

## Reaction sequence 4
(1) IMP => N6-(1,2-Dicarboxyethyl)-AMP. GTP + IMP + L-Aspartate <=> GDP + Orthophosphate + N6-(1,2-Dicarboxyethyl)-AMP (R01135, EC 6.3.4.4). Catalysed by adenylosuccinate synthase: FRD00_29355.
(2) N6-(1,2-Dicarboxyethyl)-AMP => AMP. N6-(1,2-Dicarboxyethyl)-AMP <=> Fumarate + AMP (R01083, EC 4.3.2.2). Catalysed by adenylosuccinate lyase: FRD00_00215.
(3) AMP <=> ADP. ATP + AMP <=> 2 ADP (R00127, EC 2.7.4.3). Catalysed by adenylate kinase: FRD00_18495.
(4) ADP <=> ATP. ATP + NDP <=> ADP + Nucleoside triphosphate (R00331, EC 2.7.4.6). Catalysed by nucleoside-diphosphate kinase: FRD00_28030.

## Reaction sequence 5
(1) ADP => dADP. dADP + Thioredoxin disulfide + H2O <=> Thioredoxin + ADP (R02017, EC 1.17.4.1). Catalysed by ribonucleoside-diphosphate reductase beta chain: FRD00_17435, FRD00_26145.
(2) dADP <=> dATP. ATP + dADP <=> ADP + dATP (R01137, EC 2.7.4.6). Catalysed by nucleoside-diphosphate kinase: FRD00_28030.
(3) New starting compound: GDP => dGDP. dGDP + Thioredoxin disulfide + H2O <=> GDP + Thioredoxin (R02019, EC 1.17.4.1). Catalysed by ribonucleoside-diphosphate reductase beta chain: FRD00_17435, FRD00_26145.
(4) dGDP <=> dGTP. ATP + dGDP <=> ADP + dGTP (R01857, EC 2.7.4.6). Catalysed by nucleoside-diphosphate kinase: FRD00_28030.
(5) New starting compound: CDP => dCDP. dCDP + Thioredoxin disulfide + H2O <=> Thioredoxin + CDP (R02024, EC 1.17.4.1). Catalysed by ribonucleoside-diphosphate reductase beta chain: FRD00_17435, FRD00_26145.
(6) dCDP <=> dCTP. ATP + dCDP <=> ADP + dCTP (R02326, EC 2.7.4.6). Catalysed by nucleoside-diphosphate kinase: FRD00_28030.
(7) New starting compound: UDP <=> dUDP. dUDP + Thioredoxin disulfide + H2O <=> Thioredoxin + UDP (R02018, EC 1.17.4.1). Catalysed by ribonucleoside-diphosphate reductase beta chain: FRD00_17435, FRD00_26145.
(8) dUDP <=> dUTP. ATP + dUDP <=> ADP + dUTP (R02331, EC 2.7.4.6). Catalysed by nucleoside-diphosphate kinase: FRD00_28030.

## Reaction sequence 6 (genes listed for only part of it)
(1) UDP <=> dUDP. Reaction R02018 (FRD00_17435, FRD00_26145), as in step 7 of reaction sequence 5.
(2) dUDP <=> dUTP. Reaction R02331 (FRD00_28030), as in step 8 of reaction sequence 5.
(3) dUTP => dUMP. Reaction R02100. No gene is listed for this step.
(4) dUMP => dTMP. dUMP + 5,10-Methylenetetrahydrofolate <=> Dihydrofolate + dTMP (R02101, EC 2.1.1.45). Catalysed by thymidylate synthase: FRD00_06295.
(5) dTMP => dTDP. ATP + dTMP <=> ADP + dTDP (R02094, EC 2.7.4.9). Catalysed by dTMP kinase: tmk (FRD00_18175).
(6) dTDP <=> dTTP. ATP + dTDP <=> ADP + dTTP (R02093, EC 2.7.4.6). Catalysed by nucleoside-diphosphate kinase: FRD00_28030.

## Reaction sequence 7 (genes listed for only part of it)
(1) GMP => Guanosine. GMP + H2O <=> Guanosine + Orthophosphate (R01227, EC 3.1.3.5). Catalysed by 5'-nucleotidase: FRD00_20055; 5'/3'-nucleotidase: surE.
(2) Guanosine <=> Guanine. Guanosine + Orthophosphate <=> Guanine + alpha-D-Ribose 1-phosphate (R02147, EC 2.4.2.1). Catalysed by purine-nucleoside phosphorylase: FRD00_07980; purine-nucleoside phosphorylase: FRD00_10470.
(3) Guanine => Xanthine. Reaction R01676. No gene is listed for this step.
(4) Xanthine => Urate. Reaction R02103 (FRD00_03635, FRD00_03630), as in step 7 of reaction sequence 3.

## Further reactions
  Adenine <=> AMP. AMP + Diphosphate <=> Adenine + 5-Phospho-alpha-D-ribose 1-diphosphate (R00190, EC 2.4.2.7). Catalysed by adenine phosphoribosyltransferase: FRD00_26320.
  Hypoxanthine => IMP. IMP + Diphosphate <=> Hypoxanthine + 5-Phospho-alpha-D-ribose 1-diphosphate (R01132, EC 2.4.2.8). Catalysed by hypoxanthine phosphoribosyltransferase: hpt (FRD00_28825).
  dGMP => Deoxyguanosine. dGMP + H2O <=> Deoxyguanosine + Orthophosphate (R01968, EC 3.1.3.5). Catalysed by 5'-nucleotidase: FRD00_20055; 5'/3'-nucleotidase: surE.
  Deoxyguanosine <=> Guanine. Deoxyguanosine + Orthophosphate <=> Guanine + 2-Deoxy-D-ribose 1-phosphate (R01969, EC 2.4.2.1). Catalysed by purine-nucleoside phosphorylase: FRD00_07980; purine-nucleoside phosphorylase: FRD00_10470.
  Guanine => GMP. GMP + Diphosphate <=> Guanine + 5-Phospho-alpha-D-ribose 1-diphosphate (R01229, EC 2.4.2.22, 2.4.2.8). Catalysed by hypoxanthine phosphoribosyltransferase: hpt; xanthine phosphoribosyltransferase: FRD00_01600.
  dGMP <=> dGDP. ATP + dGMP <=> ADP + dGDP (R02090, EC 2.7.4.8). Catalysed by guanylate kinase: FRD00_26475.
  Uracil => UMP. UMP + Diphosphate <=> Uracil + 5-Phospho-alpha-D-ribose 1-diphosphate (R00966, EC 2.4.2.9). Catalysed by uracil phosphoribosyltransferase: FRD00_28830.
  UMP => Uridine. UMP + H2O <=> Uridine + Orthophosphate (R00963, EC 3.1.3.5). Catalysed by 5'-nucleotidase: FRD00_20055; 5'/3'-nucleotidase: surE.
  Uridine => UMP. ATP + Uridine <=> ADP + UMP (R00964, EC 2.7.1.48). Catalysed by uridine kinase: FRD00_23225.
  Uridine => UMP. GTP + Uridine <=> GDP + UMP (R00968, EC 2.7.1.48). Catalysed by uridine kinase: FRD00_23225.
  Uridine <=> Uracil. Uridine + Orthophosphate <=> Uracil + alpha-D-Ribose 1-phosphate (R01876, EC 2.4.2.2). Catalysed by pyrimidine-nucleoside phosphorylase: FRD00_10060.
  CMP => Cytidine. CMP + H2O <=> Cytidine + Orthophosphate (R00511, EC 3.1.3.5). Catalysed by 5'-nucleotidase: FRD00_20055; 5'/3'-nucleotidase: surE.
  Cytidine => CMP. ATP + Cytidine <=> ADP + CMP (R00513, EC 2.7.1.48). Catalysed by uridine kinase: FRD00_23225.
  CMP <=> CDP. ATP + CMP <=> ADP + CDP (R00512, EC 2.7.4.25). Catalysed by CMP/dCMP kinase: FRD00_25830.
  Cytidine => CMP. GTP + Cytidine <=> GDP + CMP (R00517, EC 2.7.1.48). Catalysed by uridine kinase: FRD00_23225.
  Cytidine => Uridine. Cytidine + H2O <=> Uridine + Ammonia (R01878, EC 3.5.4.5). Catalysed by cytidine deaminase: FRD00_05230, FRD00_07975.
  Cytidine <=> Cytosine. Cytidine + Orthophosphate <=> Cytosine + alpha-D-Ribose 1-phosphate (R02296, EC 2.4.2.2). Catalysed by pyrimidine-nucleoside phosphorylase: FRD00_10060.
  dCMP => dUMP. dCMP + H2O <=> dUMP + Ammonia (R01663, EC 3.5.4.12). Catalysed by dCMP deaminase: FRD00_01370.
  dUMP => dUDP. ATP + dUMP <=> ADP + dUDP (R02098, EC 2.7.4.9). Catalysed by dTMP kinase: tmk.
  dUMP => Deoxyuridine. dUMP + H2O <=> Deoxyuridine + Orthophosphate (R02102, EC 3.1.3.5). Catalysed by 5'-nucleotidase: FRD00_20055; 5'/3'-nucleotidase: surE.
  Deoxyuridine => dUMP. ATP + Deoxyuridine <=> ADP + dUMP (R02099, EC 2.7.1.21). Catalysed by thymidine kinase: FRD00_28835.
  dCMP => Deoxycytidine. dCMP + H2O <=> Deoxycytidine + Orthophosphate (R01664, EC 3.1.3.5). Catalysed by 5'-nucleotidase: FRD00_20055; 5'/3'-nucleotidase: surE.
  Deoxycytidine => dCMP. ATP + Deoxycytidine <=> ADP + dCMP (R01666, EC 2.7.1.74). Catalysed by deoxyadenosine/deoxycytidine kinase: FRD00_14380, FRD00_29235.
  dCMP <=> dCDP. ATP + dCMP <=> ADP + dCDP (R01665, EC 2.7.4.25). Catalysed by CMP/dCMP kinase: FRD00_25830.
  Deoxycytidine => Deoxyuridine. Deoxycytidine + H2O <=> Deoxyuridine + Ammonia (R02485, EC 3.5.4.5). Catalysed by cytidine deaminase: FRD00_05230, FRD00_07975.
  dCTP => dUTP. dCTP + H2O <=> dUTP + Ammonia (R02325, EC 3.5.4.13). Catalysed by dCTP deaminase: FRD00_19290.
  dTMP => Thymidine. dTMP + H2O <=> Thymidine + Orthophosphate (R01569, EC 3.1.3.5). Catalysed by 5'-nucleotidase: FRD00_20055; 5'/3'-nucleotidase: surE.
  Thymidine => dTMP. ATP + Thymidine <=> ADP + dTMP (R01567, EC 2.7.1.21). Catalysed by thymidine kinase: FRD00_28835.
  Thymidine <=> Thymine. Thymidine + Orthophosphate <=> Thymine + 2-Deoxy-D-ribose 1-phosphate (R01570, EC 2.4.2.2, 2.4.2.4). Catalysed by pyrimidine-nucleoside phosphorylase: FRD00_10060; thymidine phosphorylase: FRD00_05130.
  dTTP => dTMP. dTTP + H2O <=> dTMP + Diphosphate (R11323, EC 3.6.1.9, 3.6.1.-). Catalysed by nucleoside triphosphate diphosphatase: FRD00_29020; nucleoside triphosphate pyrophosphatase: FRD00_28195.
  Adenosine <=> Adenine. Adenosine + Orthophosphate <=> Adenine + alpha-D-Ribose 1-phosphate (R01561, EC 2.4.2.1). Catalysed by purine-nucleoside phosphorylase: FRD00_07980; purine-nucleoside phosphorylase: FRD00_10470.
  Xanthine => Xanthosine 5'-phosphate. Xanthosine 5'-phosphate + Diphosphate <=> Xanthine + 5-Phospho-alpha-D-ribose 1-diphosphate (R02142, EC 2.4.2.22, 2.4.2.8). Catalysed by hypoxanthine phosphoribosyltransferase: hpt; xanthine phosphoribosyltransferase: FRD00_01600.
  Xanthosine 5'-phosphate => Xanthosine. Xanthosine 5'-phosphate + H2O <=> Xanthosine + Orthophosphate (R02719, EC 3.1.3.5). Catalysed by 5'-nucleotidase: FRD00_20055; 5'/3'-nucleotidase: surE.
  Xanthosine <=> Xanthine. Xanthosine + Orthophosphate <=> Xanthine + alpha-D-Ribose 1-phosphate (R02297, EC 2.4.2.1). Catalysed by purine-nucleoside phosphorylase: FRD00_07980; purine-nucleoside phosphorylase: FRD00_10470.
  ATP => AMP. ATP + H2O <=> AMP + Diphosphate (R00087, EC 3.6.1.9). Catalysed by nucleoside triphosphate diphosphatase: FRD00_29020.
  ATP => dATP. dATP + Thioredoxin disulfide + H2O <=> ATP + Thioredoxin (R02014, EC 1.17.4.2). Catalysed by ribonucleoside-triphosphate reductase (thioredoxin): FRD00_17445.
  GTP => GMP. GTP + H2O <=> GMP + Diphosphate (R00426, EC 3.6.1.9). Catalysed by nucleoside triphosphate diphosphatase: FRD00_29020.
  GTP => dGTP. dGTP + Thioredoxin disulfide + H2O <=> GTP + Thioredoxin (R02020, EC 1.17.4.2). Catalysed by ribonucleoside-triphosphate reductase (thioredoxin): FRD00_17445.
  UTP => UMP. UTP + H2O <=> UMP + Diphosphate (R00662, EC 3.6.1.9, 3.6.1.-). Catalysed by nucleoside triphosphate diphosphatase: FRD00_29020; nucleoside triphosphate pyrophosphatase: FRD00_28195.
  UTP => dUTP. dUTP + Thioredoxin disulfide + H2O <=> UTP + Thioredoxin (R02023, EC 1.17.4.2). Catalysed by ribonucleoside-triphosphate reductase (thioredoxin): FRD00_17445.
  CTP => CMP. CTP + H2O <=> CMP + Diphosphate (R00515, EC 3.6.1.9, 3.6.1.-). Catalysed by nucleoside triphosphate diphosphatase: FRD00_29020; nucleoside triphosphate pyrophosphatase: FRD00_28195.
  CTP => dCTP. dCTP + Thioredoxin disulfide + H2O <=> CTP + Thioredoxin (R02022, EC 1.17.4.2). Catalysed by ribonucleoside-triphosphate reductase (thioredoxin): FRD00_17445.
  XTP => Xanthosine 5'-phosphate. XTP + H2O <=> Xanthosine 5'-phosphate + Diphosphate (R02720, EC 3.6.1.66). Catalysed by XTP/dITP diphosphohydrolase: FRD00_11980.
  dIDP <=> dITP. ATP + dIDP <=> ADP + dITP (R03530, EC 2.7.4.6). Catalysed by nucleoside-diphosphate kinase: FRD00_28030.
  dITP => 2'-Deoxyinosine 5'-phosphate. dITP + H2O <=> 2'-Deoxyinosine 5'-phosphate + Diphosphate (R03531, EC 3.6.1.66). Catalysed by XTP/dITP diphosphohydrolase: FRD00_11980.
  2'-Deoxyinosine 5'-phosphate => Deoxyinosine. 2'-Deoxyinosine 5'-phosphate + H2O <=> Deoxyinosine + Orthophosphate (R12958, EC 3.1.3.5). Catalysed by 5'-nucleotidase: FRD00_20055; 5'/3'-nucleotidase: surE.
  Deoxyinosine <=> Hypoxanthine. Deoxyinosine + Orthophosphate <=> Hypoxanthine + 2-Deoxy-D-ribose 1-phosphate (R02748, EC 2.4.2.1). Catalysed by purine-nucleoside phosphorylase: FRD00_07980; purine-nucleoside phosphorylase: FRD00_10470.
  IDP <=> ITP. ATP + IDP <=> ADP + ITP (R00722, EC 2.7.4.6). Catalysed by nucleoside-diphosphate kinase: FRD00_28030.
  dAMP <=> dADP. ATP + dAMP <=> ADP + dADP (R01547, EC 2.7.4.3). Catalysed by adenylate kinase: FRD00_18495.
  dAMP => Deoxyadenosine. dAMP + H2O <=> Deoxyadenosine + Orthophosphate (R02088, EC 3.1.3.5). Catalysed by 5'-nucleotidase: FRD00_20055; 5'/3'-nucleotidase: surE.
  Deoxyadenosine => dAMP. ATP + Deoxyadenosine <=> ADP + dAMP (R02089, EC 2.7.1.76). Catalysed by deoxyadenosine/deoxycytidine kinase: FRD00_14380, FRD00_29235.
  Deoxyadenosine => Deoxyinosine. Deoxyadenosine + H2O <=> Deoxyinosine + Ammonia (R02556, EC 3.5.4.4). Catalysed by adenosine deaminase: add.
  Deoxyadenosine <=> Adenine. Deoxyadenosine + Orthophosphate <=> Adenine + 2-Deoxy-D-ribose 1-phosphate (R02557, EC 2.4.2.1). Catalysed by purine-nucleoside phosphorylase: FRD00_07980; purine-nucleoside phosphorylase: FRD00_10470.

This pathway is Nucleotide metabolism - Persicimonas caeni.
KEGG pathway pcay01232
Class: Pathway map

## Modules complete in this genome
  Adenine ribonucleotide biosynthesis, IMP => ADP,ATP (M00049)
  Guanine ribonucleotide biosynthesis, IMP => GDP,GTP (M00050)
  Pyrimidine ribonucleotide biosynthesis, UMP => UDP/UTP,CDP/CTP (M00052)
  Adenine ribonucleotide degradation, AMP => Urate (M00958)
